Pathway: Glycerophospholipid metabolism - Klebsiella oxytoca CAV1374
KEGG pathway koc00564
Organism: Klebsiella oxytoca CAV1374 (Prokaryotes > Bacteria > Enterobacteria > Klebsiella)
The steps and any description are KEGG's general ones. This genome's genes are matched to them by orthology.
Class: Metabolism > Lipid metabolism

## Phosphatidylethanolamine (PE) biosynthesis, PA => PS => PE (module M00093, complete in this genome)
(1) Phosphatidate => CDP-diacylglycerol. CTP + Phosphatidate <=> Diphosphate + CDP-diacylglycerol (R01799, EC 2.7.7.41). Catalysed by phosphatidate cytidylyltransferase: cdsA (AB185_30970).
(2) CDP-diacylglycerol => Phosphatidylserine. CDP-diacylglycerol + L-Serine <=> CMP + Phosphatidylserine (R01800, EC 2.7.8.8). Catalysed by CDP-diacylglycerol---serine O-phosphatidyltransferase: pssA (AB185_14375).
(3) Phosphatidylserine => Phosphatidylethanolamine. Phosphatidylserine <=> Phosphatidylethanolamine + CO2 (R02055, EC 4.1.1.65). Catalysed by phosphatidylserine decarboxylase: psd (AB185_33790).

## Further reactions
  1,2-Diacyl-sn-glycerol => Phosphatidate. ATP + 1,2-Diacyl-sn-glycerol <=> ADP + Phosphatidate (R02240, EC 2.7.1.107). Catalysed by diacylglycerol kinase (ATP): AB185_05310.
  Phosphatidylcholine => 1-Acyl-sn-glycero-3-phosphocholine. Phosphatidylcholine + H2O <=> 1-Acyl-sn-glycero-3-phosphocholine + Fatty acid (R01315, EC 3.1.1.4). Catalysed by phospholipase A1/A2: AB185_06045.
  Phosphatidylcholine => 2-Acyl-sn-glycero-3-phosphocholine. Phosphatidylcholine + H2O <=> 2-Acyl-sn-glycero-3-phosphocholine + Fatty acid (R01316, EC 3.1.1.32). Catalysed by phospholipase A1/A2: AB185_06045.
  sn-Glycero-3-phosphocholine => sn-Glycerol 3-phosphate + Choline. sn-Glycero-3-phosphocholine + H2O <=> Choline + sn-Glycerol 3-phosphate (R01030, EC 3.1.4.46). Catalysed by glycerophosphoryl diester phosphodiesterase: glpQ (AB185_15950), ugpQ (AB185_08975).
  sn-Glycerol 3-phosphate <=> Glycerone phosphate. sn-Glycerol 3-phosphate + NAD+ <=> Glycerone phosphate + NADH + H+ (R00842, EC 1.1.1.94). Catalysed by glycerol-3-phosphate dehydrogenase (NAD(P)+): AB185_08065.
  1-Acyl-sn-glycerol 3-phosphate => Phosphatidate. Phosphatidate + CoA <=> 1-Acyl-sn-glycerol 3-phosphate + Acyl-CoA (R02241, EC 2.3.1.51). Catalysed by 1-acyl-sn-glycerol-3-phosphate acyltransferase: AB185_10870.
  sn-Glycerol 3-phosphate <=> Glycerone phosphate. sn-Glycerol 3-phosphate + NADP+ <=> Glycerone phosphate + NADPH + H+ (R00844, EC 1.1.1.94). Catalysed by glycerol-3-phosphate dehydrogenase (NAD(P)+): AB185_08065.
  sn-Glycerol 3-phosphate <=> Glycerone phosphate. sn-Glycerol 3-phosphate + FAD <=> Glycerone phosphate + FADH2 (R00848, EC 1.1.5.3). Catalysed by glycerol-3-phosphate dehydrogenase: AB185_15940, glpD (AB185_09055); glycerol-3-phosphate dehydrogenase subunit B: AB185_15935; glycerol-3-phosphate dehydrogenase subunit C: glpC (AB185_15930).
  sn-Glycerol 3-phosphate => 1-Acyl-sn-glycerol 3-phosphate. sn-Glycerol 3-phosphate + Acyl-CoA <=> 1-Acyl-sn-glycerol 3-phosphate + CoA (R00851, EC 2.3.1.15). Catalysed by glycerol-3-phosphate O-acyltransferase: AB185_05315.
  sn-Glycerol 3-phosphate => 1-Acyl-sn-glycerol 3-phosphate. Acyl phosphate + sn-Glycerol 3-phosphate <=> 1-Acyl-sn-glycerol 3-phosphate + Orthophosphate (R12241, EC 2.3.1.275). Catalysed by acyl phosphate:glycerol-3-phosphate acyltransferase: AB185_10710.
  Phosphatidylserine => 2-Acyl-sn-glycero-3-phosphoserine. Phosphatidylserine + H2O <=> 2-Acyl-sn-glycero-3-phosphoserine + Fatty acid (R04034, EC 3.1.1.32). Catalysed by phospholipase A1/A2: AB185_06045.
  Ethanolamine <=> Acetaldehyde. Ethanolamine <=> Acetaldehyde + Ammonia (R00749, EC 4.3.1.7). Catalysed by ethanolamine ammonia-lyase large subunit: AB185_15130, AB185_30040; ethanolamine ammonia-lyase small subunit: AB185_15135, AB185_30045; ethanolamine utilization protein EutA: eutA (AB185_15125).
  Phosphatidylethanolamine => 1-Acyl-sn-glycero-3-phosphoethanolamine. Phosphatidylethanolamine + H2O <=> 1-Acyl-sn-glycero-3-phosphoethanolamine + Fatty acid (R02053, EC 3.1.1.4). Catalysed by phospholipase A1/A2: AB185_06045.
  sn-Glycero-3-phosphoethanolamine => Ethanolamine + sn-Glycerol 3-phosphate. sn-Glycero-3-phosphoethanolamine + H2O <=> Ethanolamine + sn-Glycerol 3-phosphate (R01470, EC 3.1.4.46). Catalysed by glycerophosphoryl diester phosphodiesterase: glpQ, ugpQ.
  Phosphatidylethanolamine => 2-Acyl-sn-glycero-3-phosphoethanolamine. Phosphatidylethanolamine + H2O <=> 2-Acyl-sn-glycero-3-phosphoethanolamine + Fatty acid (R02054, EC 3.1.1.32). Catalysed by phospholipase A1/A2: AB185_06045.
  2-Acyl-sn-glycero-3-phosphoethanolamine => Phosphatidylethanolamine. Acyl-[acyl-carrier protein] + 2-Acyl-sn-glycero-3-phosphoethanolamine <=> Acyl-carrier protein + Phosphatidylethanolamine (R04864, EC 2.3.1.40). Catalysed by acyl-[acyl-carrier-protein]-phospholipid O-acyltransferase / long-chain-fatty-acid--[acyl-carrier-protein] ligase: AB185_12300.
  CDP-diacylglycerol => Phosphatidate. CDP-diacylglycerol + H2O <=> CMP + Phosphatidate (R01797, EC 3.6.1.26). Catalysed by CDP-diacylglycerol pyrophosphatase: AB185_07820.
  CDP-diacylglycerol => Phosphatidylglycerophosphate. CDP-diacylglycerol + sn-Glycerol 3-phosphate <=> CMP + Phosphatidylglycerophosphate (R01801, EC 2.7.8.5). Catalysed by CDP-diacylglycerol---glycerol-3-phosphate 3-phosphatidyltransferase: AB185_17540.
  Phosphatidylglycerophosphate => Phosphatidylglycerol. Phosphatidylglycerophosphate + H2O <=> Phosphatidylglycerol + Orthophosphate (R02029, EC 3.1.3.27). Catalysed by phosphatidylglycerophosphatase A: AB185_29680; phosphatidylglycerophosphatase B: AB185_23770; phosphatidylglycerophosphatase C: AB185_14490, AB185_04805.
  Phosphatidylglycerol => Cardiolipin. 2 Phosphatidylglycerol <=> Cardiolipin + Glycerol (R07390, EC 2.7.8.-). Catalysed by cardiolipin synthase A/B: cls (AB185_18890), AB185_27140.

## Other genes on the map
  AB185_06020: lysophospholipase L2 [K01048; EC 3.1.1.5]

## Modules complete in this genome
  Phosphatidylethanolamine (PE) biosynthesis, PA => PS => PE (M00093)
